# Oxidative phosphorylation - Serratia sp. FGI94
KEGG pathway smaf00190
Organism: Serratia sp. FGI94 (Prokaryotes > Bacteria > Enterobacteria > Serratia)
Projected from a reference pathway through KEGG orthologs, so not all of it need apply to this organism.
Class: Metabolism > Energy metabolism

Reactions:
  Succinate + Quinone => Fumarate + Hydroquinone. Quinone + Succinate <=> Hydroquinone + Fumarate (R02164, EC 1.3.5.1). Catalysed by succinate dehydrogenase flavoprotein subunit: D781_1187; succinate dehydrogenase iron-sulfur subunit: D781_1188; succinate dehydrogenase cytochrome b subunit: D781_1185; succinate dehydrogenase membrane anchor subunit: D781_1186; succinate dehydrogenase flavoprotein subunit: D781_0319; succinate dehydrogenase iron-sulfur subunit: D781_0318; succinate dehydrogenase subunit C: D781_0317; succinate dehydrogenase subunit D: D781_0316.
  Ubiquinone + NADH + H+ => Ubiquinol + NAD+. Ubiquinone + NADH + H+ + 4 H+ <=> Ubiquinol + NAD+ + 4 H+ (R11945, EC 7.1.1.2). Catalysed by NADH-quinone oxidoreductase subunit A: D781_3098; NADH-quinone oxidoreductase subunit B: D781_3097; NADH-quinone oxidoreductase subunit E: D781_3095; NADH-quinone oxidoreductase subunit F: D781_3094; NADH-quinone oxidoreductase subunit G: D781_3092; NADH-quinone oxidoreductase subunit H: D781_3091; NADH-quinone oxidoreductase subunit I: D781_3090; NADH-quinone oxidoreductase subunit J: D781_3089; NADH-quinone oxidoreductase subunit K: D781_3088; NADH-quinone oxidoreductase subunit L: D781_3087; NADH-quinone oxidoreductase subunit M: D781_3086; NADH-quinone oxidoreductase subunit N: D781_3085; NADH-quinone oxidoreductase subunit C/D: D781_3096.

Other genes on the map:
  D781_1842: NADH dehydrogenase, FAD-containing subunit [K03885; EC 1.6.5.9]
  D781_3869: NADH dehydrogenase, FAD-containing subunit [K03885; EC 1.6.5.9]
  D781_0999: protoheme IX farnesyltransferase [K02257; EC 2.5.1.141]
  D781_1000: cytochrome bo3 quinol oxidase subunit 4 [K02300]
  D781_1001: cytochrome bo3 quinol oxidase subunit 3 [K02299]
  D781_1002: cytochrome bo3 quinol oxidase subunit 1 apoprotein [K02298; EC 7.1.1.3]
  D781_1003: cytochrome bo3 quinol oxidase subunit 2 [K02297; EC 7.1.1.3]
  D781_1193: cytochrome bd-type quinol oxidase, subunit 1 [K00425; EC 7.1.1.7]
  D781_2665: cytochrome bd-type quinol oxidase, subunit 1 [K00425; EC 7.1.1.7]
  D781_2835: cytochrome bd-type quinol oxidase, subunit 1 [K00425; EC 7.1.1.7]
  D781_1194: cytochrome d oxidase cyd, subunit II [K00426; EC 7.1.1.7]
  D781_2666: cytochrome d oxidase cyd, subunit II [K00426; EC 7.1.1.7]
  D781_2834: cytochrome d oxidase cyd, subunit II [K00426; EC 7.1.1.7]
  D781_1195: cyd operon protein YbgT [K00424; EC 7.1.1.7]
  D781_4585: proton translocating ATP synthase, F1 alpha subunit [K02111; EC 7.1.2.2, 7.2.2.1]
  D781_4587: ATP synthase F1 subcomplex beta subunit [K02112; EC 7.1.2.2, 7.2.2.1]
  D781_4586: ATP synthase F1 subcomplex gamma subunit [K02115]
  D781_4584: ATP synthase F1 subcomplex delta subunit [K02113]
  D781_4588: ATP synthase, F1 epsilon subunit [K02114]
  D781_4581: F0F1-type ATP synthase, alpha subunit [K02108]
  D781_4583: ATP synthase F0 subcomplex B subunit [K02109]
  D781_4582: ATP synthase, F0 subunit c [K02110]
  D781_0364: inorganic pyrophosphatase [K01507; EC 3.6.1.1]
  D781_3300: polyphosphate kinase 1 [K00937; EC 2.7.4.1]

Modules complete in this genome:
  Fumarate reductase, prokaryotes (M00150)
  Cytochrome bd ubiquinol oxidase (M00153)
  NADH:quinone oxidoreductase, prokaryotes (M00144)
  Succinate dehydrogenase, prokaryotes (M00149)
  Cytochrome o ubiquinol oxidase (M00417)
  F-type ATPase, prokaryotes and chloroplasts (M00157)
